Pathway: Arginine and proline metabolism - Brevundimonas sp. NIBR11
KEGG pathway bren00330
Organism: Brevundimonas sp. NIBR11 (Prokaryotes > Bacteria > Alphaproteobacteria > Brevundimonas)
The steps and any description are KEGG's general ones. This genome's genes are matched to them by orthology.
Only part of this genome's gene assignments is listed here.
Class: Metabolism > Amino acid metabolism

[Proline biosynthesis, glutamate => proline (module M00015, complete in this genome)]
Step 1: L-Glutamate => L-Glutamyl 5-phosphate. ATP + L-Glutamate <=> ADP + L-Glutamyl 5-phosphate (R00239, EC 2.7.2.11). Catalysed by glutamate 5-kinase: proB (KKHFBJBL_02362).
Step 2: L-Glutamyl 5-phosphate => L-Glutamate 5-semialdehyde. L-Glutamate 5-semialdehyde + Orthophosphate + NADP+ <=> L-Glutamyl 5-phosphate + NADPH + H+ (R03313, EC 1.2.1.41). Catalysed by glutamate-5-semialdehyde dehydrogenase: proA_2 (KKHFBJBL_02363).
Step 3: L-Glutamate 5-semialdehyde <=> (S)-1-Pyrroline-5-carboxylate. L-Glutamate 5-semialdehyde <=> (S)-1-Pyrroline-5-carboxylate + H2O (R03314). Non-enzymatic.
Step 4: (S)-1-Pyrroline-5-carboxylate <=> L-Proline. L-Proline + NADP+ <=> (S)-1-Pyrroline-5-carboxylate + NADPH + H+ (R01251, EC 1.5.1.2). Catalysed by pyrroline-5-carboxylate reductase: proC (KKHFBJBL_02046).

[Proline degradation, proline => glutamate (module M00970, complete in this genome)]
Step 1: L-Proline => (S)-1-Pyrroline-5-carboxylate. L-Proline + Quinone <=> (S)-1-Pyrroline-5-carboxylate + Hydroquinone (R01253, EC 1.5.5.2). Catalysed by RHH-type transcriptional regulator, proline utilization regulon repressor / proline dehydrogenase / delta 1-pyrroline-5-carboxylate dehydrogenase: putA (KKHFBJBL_02494).
Step 2: (S)-1-Pyrroline-5-carboxylate <=> L-Glutamate 5-semialdehyde. L-Glutamate 5-semialdehyde <=> (S)-1-Pyrroline-5-carboxylate + H2O (R03314). Non-enzymatic.
Step 3: L-Glutamate 5-semialdehyde => L-Glutamate. L-Glutamate 5-semialdehyde + NADP+ + H2O <=> L-Glutamate + NADPH + H+ (R13148, EC 1.2.1.88). Catalysed by RHH-type transcriptional regulator, proline utilization regulon repressor / proline dehydrogenase / delta 1-pyrroline-5-carboxylate dehydrogenase: putA.

[Arginine succinyltransferase pathway, arginine => glutamate (module M00879, partly present)]
Step 1: L-Arginine => N2-Succinyl-L-arginine. Succinyl-CoA + L-Arginine <=> CoA + N2-Succinyl-L-arginine (R00832, EC 2.3.1.109). Catalysed by arginine N-succinyltransferase: astA (KKHFBJBL_00661).
Step 2: N2-Succinyl-L-arginine => N2-Succinyl-L-ornithine. N2-Succinyl-L-arginine + 2 H2O <=> N2-Succinyl-L-ornithine + CO2 + 2 Ammonia (R04189, EC 3.5.3.23). Catalysed by succinylarginine dihydrolase: astB (KKHFBJBL_00659).
Step 3: N2-Succinyl-L-ornithine => N-Succinyl-L-glutamate 5-semialdehyde. Reaction R04217.
Step 4: N-Succinyl-L-glutamate 5-semialdehyde => N-Succinyl-L-glutamate. N-Succinyl-L-glutamate 5-semialdehyde + NAD+ + H2O <=> N-Succinyl-L-glutamate + NADH + H+ (R05049, EC 1.2.1.71). Catalysed by succinylglutamic semialdehyde dehydrogenase: astD_2 (KKHFBJBL_00660).
Step 5: N-Succinyl-L-glutamate => L-Glutamate. Reaction R00411.

[Further reactions]
N-Acetylputrescine => N4-Acetylaminobutanal. N-Acetylputrescine + H2O + Oxygen <=> N4-Acetylaminobutanal + Ammonia + Hydrogen peroxide (R04025, EC 1.4.3.4). Catalysed by monoamine oxidase: pao (KKHFBJBL_02813).
(S)-1-Pyrroline-5-carboxylate <=> L-Proline. L-Proline + NAD+ <=> (S)-1-Pyrroline-5-carboxylate + NADH + H+ (R01248, EC 1.5.1.2). Catalysed by pyrroline-5-carboxylate reductase: proC.
L-Ornithine => Putrescine. L-Ornithine <=> Putrescine + CO2 (R00670, EC 4.1.1.17). Catalysed by ornithine decarboxylase: ldc (KKHFBJBL_02501).
4-Guanidinobutanamide => 4-Guanidinobutanoate. 4-Guanidinobutanamide + H2O <=> 4-Guanidinobutanoate + Ammonia (R03180, EC 3.5.1.4). Catalysed by amidase: gatA_1 (KKHFBJBL_00741).
Agmatine => N-Carbamoylputrescine. Agmatine + H2O <=> N-Carbamoylputrescine + Ammonia (R01416, EC 3.5.3.12). Catalysed by agmatine deiminase: aguA (KKHFBJBL_02510).
N1-[(S)-3-amino-3-carboxypropyl]agmatine => N1-(3-Aminopropyl)agmatine. N1-[(S)-3-amino-3-carboxypropyl]agmatine <=> N1-(3-Aminopropyl)agmatine + CO2 (R13284, EC 4.1.1.127). Catalysed by carboxyaminopropylagmatine decarboxylase: nspC (KKHFBJBL_01084).
Creatinine <=> Creatine. Creatinine + H2O <=> Creatine (R01884, EC 3.5.2.10). Catalysed by creatinine amidohydrolase: crnA (KKHFBJBL_02817).
L-Glutamate 5-semialdehyde => L-Glutamate. L-Glutamate 5-semialdehyde + NAD+ + H2O <=> L-Glutamate + NADH + H+ (R00245, EC 1.2.1.88). Catalysed by RHH-type transcriptional regulator, proline utilization regulon repressor / proline dehydrogenase / delta 1-pyrroline-5-carboxylate dehydrogenase: putA.
(S)-1-Pyrroline-5-carboxylate => L-Glutamate. (S)-1-Pyrroline-5-carboxylate + NAD+ + 2 H2O <=> L-Glutamate + NADH + H+ (R00707, EC 1.2.1.88). Catalysed by RHH-type transcriptional regulator, proline utilization regulon repressor / proline dehydrogenase / delta 1-pyrroline-5-carboxylate dehydrogenase: putA.
L-1-Pyrroline-3-hydroxy-5-carboxylate => Hydroxyproline. Hydroxyproline + NAD+ <=> L-1-Pyrroline-3-hydroxy-5-carboxylate + NADH + H+ (R03291, EC 1.5.1.2). Catalysed by pyrroline-5-carboxylate reductase: proC.
L-1-Pyrroline-3-hydroxy-5-carboxylate => Hydroxyproline. Hydroxyproline + NADP+ <=> L-1-Pyrroline-3-hydroxy-5-carboxylate + NADPH + H+ (R03293, EC 1.5.1.2). Catalysed by pyrroline-5-carboxylate reductase: proC.
L-4-Hydroxyglutamate semialdehyde => L-erythro-4-Hydroxyglutamate. L-erythro-4-Hydroxyglutamate + NADH + H+ <=> L-4-Hydroxyglutamate semialdehyde + NAD+ + H2O (R05051, EC 1.2.1.88). Catalysed by RHH-type transcriptional regulator, proline utilization regulon repressor / proline dehydrogenase / delta 1-pyrroline-5-carboxylate dehydrogenase: putA.
L-erythro-4-Hydroxyglutamate => (4R)-4-Hydroxy-2-oxoglutarate. D-Aspartate + (4R)-4-Hydroxy-2-oxoglutarate <=> Oxaloacetate + L-erythro-4-Hydroxyglutamate (R05053, EC 2.6.1.21). Catalysed by D-alanine transaminase: dat (KKHFBJBL_01350).
L-1-Pyrroline-3-hydroxy-5-carboxylate => L-erythro-4-Hydroxyglutamate. L-1-Pyrroline-3-hydroxy-5-carboxylate + NAD+ + 2 H2O <=> L-erythro-4-Hydroxyglutamate + NADH + H+ (R04444, EC 1.2.1.88). Catalysed by RHH-type transcriptional regulator, proline utilization regulon repressor / proline dehydrogenase / delta 1-pyrroline-5-carboxylate dehydrogenase: putA.
L-1-Pyrroline-3-hydroxy-5-carboxylate => L-erythro-4-Hydroxyglutamate. L-1-Pyrroline-3-hydroxy-5-carboxylate + NADP+ + 2 H2O <=> L-erythro-4-Hydroxyglutamate + NADPH + H+ (R04445, EC 1.2.1.88). Catalysed by RHH-type transcriptional regulator, proline utilization regulon repressor / proline dehydrogenase / delta 1-pyrroline-5-carboxylate dehydrogenase: putA.
Peptide => L-Proline. Peptide + H2O <=> L-Proline + Peptide (R00135, EC 3.4.11.5). Catalysed by proline iminopeptidase: pip (KKHFBJBL_01870).

[Modules complete in this genome]
Proline biosynthesis, glutamate => proline (M00015)
Proline degradation, proline => glutamate (M00970)
